Metabolic pathways - Archaeoglobus profundus (part 3 of 3)
KEGG pathway apo01100
Organism: Archaeoglobus profundus (Prokaryotes > Archaea > Methanobacteriota > Archaeoglobus)
Derived from the reference map by orthology, which does not show that the pathway is active here.

[Further reactions]
4-Hydroxy-3-polyprenylbenzoate <=> 2-Polyprenylphenol. 2-Polyprenylphenol + CO2 <=> 4-Hydroxy-3-polyprenylbenzoate (R04985, EC 4.1.1.98). Catalysed by 4-hydroxy-3-polyprenylbenzoate decarboxylase: Arcpr_1595; flavin prenyltransferase: Arcpr_1416.
UDP-glucose <=> UDP-glucuronate. UDP-glucose + H2O + 2 NAD+ <=> UDP-glucuronate + 2 NADH + 2 H+ (R00286, EC 1.1.1.22). Catalysed by UDPglucose 6-dehydrogenase: Arcpr_1218.
Adenosyl cobyrinate hexaamide <=> Adenosyl cobinamide. ATP + Adenosyl cobyrinate hexaamide + (R)-1-Aminopropan-2-ol <=> ADP + Orthophosphate + Adenosyl cobinamide (R07302, EC 6.3.1.10). Catalysed by adenosylcobinamide-phosphate synthase: Arcpr_0302.
Adenosyl cobyrinate hexaamide <=> Adenosyl cobinamide phosphate. Adenosyl cobyrinate hexaamide + D-1-Aminopropan-2-ol O-phosphate + ATP <=> Adenosyl cobinamide phosphate + ADP + Orthophosphate (R06529, EC 6.3.1.10). Catalysed by adenosylcobinamide-phosphate synthase: Arcpr_0302.
Adenosyl cobinamide phosphate <=> Adenosine-GDP-cobinamide. Adenosyl cobinamide phosphate + GTP <=> Adenosine-GDP-cobinamide + Diphosphate (R05222, EC 2.7.7.62). Catalysed by adenosylcobinamide-phosphate guanylyltransferase: Arcpr_0305.
Adenosine-GDP-cobinamide + alpha-Ribazole <=> Cobamide coenzyme. Cobamide coenzyme + GMP <=> Adenosine-GDP-cobinamide + alpha-Ribazole (R05223, EC 2.7.8.26). Catalysed by adenosylcobinamide-GDP ribazoletransferase: Arcpr_0303.
Phenylacetic acid <=> Phenylacetyl-CoA. ATP + Phenylacetic acid + CoA <=> AMP + Diphosphate + Phenylacetyl-CoA (R02539, EC 6.2.1.30). Catalysed by phenylacetate-CoA ligase: Arcpr_1037, Arcpr_1624.
Nicotinate D-ribonucleotide <=> Deamino-NAD+. ATP + Nicotinate D-ribonucleotide <=> Diphosphate + Deamino-NAD+ (R03005, EC 2.7.7.1). Catalysed by nicotinamide-nucleotide adenylyltransferase: Arcpr_1425.
Deamino-NAD+ <=> NAD+. ATP + Deamino-NAD+ + Ammonia <=> AMP + Diphosphate + NAD+ (R00189, EC 6.3.1.5). Catalysed by NAD+ synthase: Arcpr_1468.
Oxaloacetate + Propanoyl-CoA <=> 2-Methylcitrate. 2-Methylcitrate + CoA <=> Propanoyl-CoA + Oxaloacetate + H2O (R00931, EC 2.3.3.5). Catalysed by 2-methylcitrate synthase: Arcpr_1122.
L-Leucine <=> 4-Methyl-2-oxopentanoate. L-Leucine + 2-Oxoglutarate <=> 4-Methyl-2-oxopentanoate + L-Glutamate (R01090, EC 2.6.1.42). Catalysed by branched-chain amino acid aminotransferase: Arcpr_0274.
Oxaloacetate <=> L-Aspartate. L-Aspartate + 2-Oxoglutarate <=> Oxaloacetate + L-Glutamate (R00355, EC 2.6.1.1). Catalysed by aspartate aminotransferase: Arcpr_0528, Arcpr_1434.
N-Acetyl-L-citrulline <=> L-Citrulline. N-Acetyl-L-citrulline + H2O <=> Acetate + L-Citrulline (R09107, EC 3.5.1.16). Catalysed by acetylornithine deacetylase: Arcpr_1048.
Indoleglycerol phosphate <=> Indole. Indoleglycerol phosphate <=> Indole + D-Glyceraldehyde 3-phosphate (R02340, EC 4.2.1.20). Catalysed by tryptophan synthase alpha chain: Arcpr_0205; tryptophan synthase beta chain: Arcpr_0206; tryptophan synthase beta chain: Arcpr_1561.
7-Carboxy-7-carbaguanine <=> 7-Cyano-7-carbaguanine. 2 ATP + Ammonia + 7-Carboxy-7-carbaguanine <=> 2 AMP + 2 Diphosphate + 7-Cyano-7-carbaguanine (R09978, EC 6.3.4.20). Catalysed by 7-cyano-7-deazaguanine synthase: Arcpr_0465.
7-Cyano-7-carbaguanine <=> 7-Aminomethyl-7-carbaguanine. 7-Aminomethyl-7-carbaguanine + 2 NADP+ <=> 7-Cyano-7-carbaguanine + 2 NADPH + 2 H+ (R07605, EC 1.7.1.13). Catalysed by 7-cyano-7-deazaguanine reductase: Arcpr_1622.
Acetate <=> Acetyl-CoA. ATP + Acetate + CoA <=> AMP + Diphosphate + Acetyl-CoA (R00235, EC 6.2.1.1). Catalysed by acetyl-CoA synthetase: Arcpr_0252, Arcpr_0704.
IMP <=> Inosine. IMP + H2O <=> Inosine + Orthophosphate (R01126, EC 3.1.3.5). Catalysed by 5'/3'-nucleotidase: Arcpr_0872.
AMP <=> Adenosine. AMP + H2O <=> Adenosine + Orthophosphate (R00183, EC 3.1.3.5). Catalysed by 5'/3'-nucleotidase: Arcpr_0872.
L-Tyrosine <=> Tyramine. L-Tyrosine <=> Tyramine + CO2 (R00736, EC 4.1.1.25). Catalysed by tyrosine decarboxylase / aspartate 1-decarboxylase: Arcpr_0572.
Ammonia <=> L-Glutamine. ATP + L-Glutamate + Ammonia <=> ADP + Orthophosphate + L-Glutamine (R00253, EC 6.3.1.2). Catalysed by glutamine synthetase: Arcpr_0382.
(2R)-3-Sulfolactate <=> 3-Sulfopyruvate. (2R)-3-Sulfolactate + NAD+ <=> 3-Sulfopyruvate + NADH + H+ (R07136, EC 1.1.1.37). Catalysed by malate dehydrogenase: Arcpr_0622.
D-Glyceraldehyde <=> D-Glycerate. D-Glyceraldehyde + H2O + Oxidized ferredoxin <=> D-Glycerate + H+ + Reduced ferredoxin (R08571, EC 1.2.7.5). Catalysed by aldehyde:ferredoxin oxidoreductase: Arcpr_0080, Arcpr_1332.
L-Tyrosine <=> 3-(4-Hydroxyphenyl)pyruvate. L-Tyrosine + 2-Oxoglutarate <=> 3-(4-Hydroxyphenyl)pyruvate + L-Glutamate (R00734, EC 2.6.1.1, 2.6.1.9). Catalysed by aspartate aminotransferase: Arcpr_0528, Arcpr_1434; histidinol-phosphate aminotransferase: Arcpr_0651, Arcpr_1244.
L-Aspartate <=> beta-Alanine. L-Aspartate <=> beta-Alanine + CO2 (R00489, EC 4.1.1.11). Catalysed by tyrosine decarboxylase / aspartate 1-decarboxylase: Arcpr_0572.
O-Phospho-L-homoserine <=> L-Threonine. O-Phospho-L-homoserine + H2O <=> L-Threonine + Orthophosphate (R01466, EC 4.2.3.1). Catalysed by threonine synthase: Arcpr_1592.
1D-myo-Inositol 3-phosphate <=> myo-Inositol. 1D-myo-Inositol 3-phosphate + H2O <=> myo-Inositol + Orthophosphate (R01187, EC 3.1.3.25). Catalysed by myo-inositol-1(or 4)-monophosphatase: Arcpr_1540.
(S)-1-Pyrroline-5-carboxylate <=> L-Proline. L-Proline + NADP+ <=> (S)-1-Pyrroline-5-carboxylate + NADPH + H+ (R01251, EC 1.5.1.2). Catalysed by pyrroline-5-carboxylate reductase: Arcpr_0322.
UDP-alpha-D-galactose <=> UDP-glucose. UDP-glucose <=> UDP-alpha-D-galactose (R00291, EC 5.1.3.2). Catalysed by UDP-glucose 4-epimerase: Arcpr_0781.
(S)-1-Pyrroline-5-carboxylate <=> L-Proline. L-Proline + NAD+ <=> (S)-1-Pyrroline-5-carboxylate + NADH + H+ (R01248, EC 1.5.1.2). Catalysed by pyrroline-5-carboxylate reductase: Arcpr_0322.
GMP <=> Guanosine. GMP + H2O <=> Guanosine + Orthophosphate (R01227, EC 3.1.3.5). Catalysed by 5'/3'-nucleotidase: Arcpr_0872.
Chorismate <=> Prephenate (R01715, EC 5.4.99.5). Catalysed by chorismate mutase / prephenate dehydratase: Arcpr_1546.
Prephenate <=> Phenylpyruvate. Prephenate <=> Phenylpyruvate + H2O + CO2 (R01373, EC 4.2.1.51). Catalysed by chorismate mutase / prephenate dehydratase: Arcpr_1546.
Phenylpyruvate <=> L-Phenylalanine. L-Phenylalanine + 2-Oxoglutarate <=> Phenylpyruvate + L-Glutamate (R00694, EC 2.6.1.1, 2.6.1.9). Catalysed by aspartate aminotransferase: Arcpr_0528, Arcpr_1434; histidinol-phosphate aminotransferase: Arcpr_0651, Arcpr_1244.
Phosphatidylserine <=> Phosphatidylethanolamine. Phosphatidylserine <=> Phosphatidylethanolamine + CO2 (R02055, EC 4.1.1.65). Catalysed by phosphatidylserine decarboxylase: Arcpr_0868.
L-Ornithine <=> D-Ornithine (R00672, EC 5.1.1.10). Catalysed by amino-acid racemase: Arcpr_0170.
L-Arogenate <=> L-Phenylalanine. L-Arogenate <=> L-Phenylalanine + H2O + CO2 (R00691, EC 4.2.1.51). Catalysed by chorismate mutase / prephenate dehydratase: Arcpr_1546.
N-Acetyl-D-glucosamine <=> N-Acetyl-D-glucosamine 6-phosphate. ATP + N-Acetyl-D-glucosamine <=> ADP + N-Acetyl-D-glucosamine 6-phosphate (R01201, EC 2.7.1.59). Catalysed by N-acetylglucosamine kinase: Arcpr_1716.
D-Glucose 1-phosphate <=> D-Glucose 6-phosphate (R08639, EC 5.4.2.2). Catalysed by phosphomannomutase / phosphoglucomutase: Arcpr_0278.
D-Ribose 5-phosphate <=> 5-Phospho-alpha-D-ribose 1-diphosphate. ATP + D-Ribose 5-phosphate <=> AMP + 5-Phospho-alpha-D-ribose 1-diphosphate (R01049, EC 2.7.6.1). Catalysed by ribose-phosphate pyrophosphokinase: Arcpr_0755.
ADP + Orthophosphate <=> ATP + H2O. ATP + H2O <=> ADP + Orthophosphate (R00086, EC 3.6.1.15). Catalysed by nucleoside-triphosphatase: Arcpr_0216.
D-Ribose 5-phosphate + D-Glyceraldehyde 3-phosphate + L-Glutamine <=> Pyridoxal phosphate. D-Ribose 5-phosphate + D-Glyceraldehyde 3-phosphate + L-Glutamine <=> Pyridoxal phosphate + L-Glutamate + 3 H2O + Orthophosphate (R10089, EC 4.3.3.6). Catalysed by pyridoxal 5'-phosphate synthase pdxS subunit: Arcpr_0680; pyridoxal 5'-phosphate synthase pdxT subunit: Arcpr_0681.
L-Glutamate <=> L-Glutamine. L-Glutamine + H2O <=> L-Glutamate + Ammonia (R00256, EC 3.5.1.2, 6.3.5.5). Catalysed by carbamoyl-phosphate synthase large subunit: Arcpr_0660; carbamoyl-phosphate synthase small subunit: Arcpr_0661; phosphoribosylformylglycinamidine synthase subunit PurQ / glutaminase: Arcpr_0820.
(4R)-4-Hydroxy-2-oxoglutarate <=> L-erythro-4-Hydroxyglutamate. L-erythro-4-Hydroxyglutamate + 2-Oxoglutarate <=> (4R)-4-Hydroxy-2-oxoglutarate + L-Glutamate (R05052, EC 2.6.1.1). Catalysed by aspartate aminotransferase: Arcpr_0528, Arcpr_1434.
Acetate <=> Acetyl-CoA. ATP + Acetate + CoA <=> ADP + Acetyl-CoA + Orthophosphate (R00229, EC 6.2.1.13). Catalysed by acetate---CoA ligase (ADP-forming): Arcpr_0286.
Acetate <=> Acetyl adenylate. ATP + Acetate <=> Diphosphate + Acetyl adenylate (R00316, EC 6.2.1.1). Catalysed by acetyl-CoA synthetase: Arcpr_0252, Arcpr_0704.
Acetyl adenylate <=> Acetyl-CoA. Acetyl adenylate + CoA <=> AMP + Acetyl-CoA (R00236, EC 6.2.1.1). Catalysed by acetyl-CoA synthetase: Arcpr_0252, Arcpr_0704.
alpha-D-Ribose 1,2-cyclic phosphate 5-phosphate <=> D-Ribose 1,5-bisphosphate. alpha-D-Ribose 1,2-cyclic phosphate 5-phosphate + H2O <=> D-Ribose 1,5-bisphosphate (R10205, EC 3.1.4.55). Catalysed by phosphoribosyl 1,2-cyclic phosphate phosphodiesterase: Arcpr_0242.
L-Cysteate <=> 3-Sulfopyruvate. L-Cysteate + 2-Oxoglutarate <=> 3-Sulfopyruvate + L-Glutamate (R02433, EC 2.6.1.1). Catalysed by aspartate aminotransferase: Arcpr_0528, Arcpr_1434.
L-Cysteine <=> D-Cysteine (R00903, EC 5.1.1.10). Catalysed by amino-acid racemase: Arcpr_0170.
3-Sulfinylpyruvate <=> 3-Sulfino-L-alanine. 3-Sulfino-L-alanine + 2-Oxoglutarate <=> 3-Sulfinylpyruvate + L-Glutamate (R02619, EC 2.6.1.1). Catalysed by aspartate aminotransferase: Arcpr_0528, Arcpr_1434.
Mercaptopyruvate <=> L-Cysteine. L-Cysteine + 2-Oxoglutarate <=> Mercaptopyruvate + Glutamate (R00896, EC 2.6.1.1). Catalysed by aspartate aminotransferase: Arcpr_0528, Arcpr_1434.
Phosphoenolpyruvate <=> Enolpyruvoyl-2-diphospho-5'-guanosine. Phosphoenolpyruvate + GTP <=> Enolpyruvoyl-2-diphospho-5'-guanosine + Diphosphate (R12646, EC 2.7.7.105). Catalysed by 2-phospho-L-lactate/phosphoenolpyruvate guanylyltransferase: Arcpr_0054.
Enolpyruvoyl-2-diphospho-5'-guanosine <=> Dehydro coenzyme F420-0. Enolpyruvoyl-2-diphospho-5'-guanosine + 7,8-Didemethyl-8-hydroxy-5-deazariboflavin <=> GMP + Dehydro coenzyme F420-0 (R12648, EC 2.7.8.28). Catalysed by LPPG:FO 2-phospho-L-lactate transferase: Arcpr_1471.
D-Glutamate <=> D-Glutamine. D-Glutamine + H2O <=> D-Glutamate + Ammonia (R01579, EC 3.5.1.2). Catalysed by phosphoribosylformylglycinamidine synthase subunit PurQ / glutaminase: Arcpr_0820.
L-Glutamine <=> D-Glutamine (R00579, EC 5.1.1.10). Catalysed by amino-acid racemase: Arcpr_0170.
5'-Methylthioadenosine <=> 5'-S-Methyl-5'-thioinosine. 5'-Methylthioadenosine + H2O <=> 5'-S-Methyl-5'-thioinosine + Ammonia (R09660, EC 3.5.4.31). Catalysed by 5-methylthioadenosine/S-adenosylhomocysteine deaminase: Arcpr_0147.
6-Deoxy-5-ketofructose 1-phosphate <=> 2-Amino-3,7-dideoxy-D-threo-hept-6-ulosonic acid. L-Aspartate 4-semialdehyde + 6-Deoxy-5-ketofructose 1-phosphate <=> 2-Amino-3,7-dideoxy-D-threo-hept-6-ulosonic acid + Hydroxypyruvaldehyde phosphate (R08568, EC 2.2.1.10). Catalysed by fructose-bisphosphate aldolase / 2-amino-3,7-dideoxy-D-threo-hept-6-ulosonate synthase: Arcpr_0817.
2-Amino-3,7-dideoxy-D-threo-hept-6-ulosonic acid <=> 3-Dehydroquinate. 2-Amino-3,7-dideoxy-D-threo-hept-6-ulosonic acid + H2O + NAD+ <=> 3-Dehydroquinate + Ammonia + NADH + H+ (R08569, EC 1.4.1.24). Catalysed by 3-dehydroquinate synthase II: Arcpr_0974.
GTP <=> 3',5'-Cyclic GMP. GTP <=> 3',5'-Cyclic GMP + Diphosphate (R00434, EC 4.6.1.1). Catalysed by adenylate cyclase, class 2: Arcpr_1851.
Xanthosine 5'-phosphate <=> Xanthosine. Xanthosine 5'-phosphate + H2O <=> Xanthosine + Orthophosphate (R02719, EC 3.1.3.5). Catalysed by 5'/3'-nucleotidase: Arcpr_0872.
dGTP <=> dGMP. dGTP + H2O <=> dGMP + Diphosphate (R01855, EC 3.6.1.-). Catalysed by XTP/dITP diphosphohydrolase: Arcpr_0053.
Deoxyguanosine <=> dGMP. dGMP + H2O <=> Deoxyguanosine + Orthophosphate (R01968, EC 3.1.3.5). Catalysed by 5'/3'-nucleotidase: Arcpr_0872.
GTP <=> 7,8-Dihydroneopterin 2',3'-cyclic phosphate. GTP + H2O <=> 7,8-Dihydroneopterin 2',3'-cyclic phosphate + Formate + Diphosphate (R10348, EC 3.5.4.39). Catalysed by GTP cyclohydrolase IV: Arcpr_1427.
GTP <=> dGTP. GTP + Formate <=> dGTP + CO2 + H2O (R11633, EC 1.1.98.6). Catalysed by ribonucleoside-triphosphate reductase (formate): Arcpr_0010.
Folinic acid <=> 5,10-Methenyltetrahydrofolate. ATP + Folinic acid + H+ <=> ADP + Orthophosphate + 5,10-Methenyltetrahydrofolate (R02301, EC 6.3.3.2). Catalysed by 5-formyltetrahydrofolate cyclo-ligase: Arcpr_1084.
ATP <=> 3',5'-Cyclic AMP. ATP <=> 3',5'-Cyclic AMP + Diphosphate (R00089, EC 4.6.1.1). Catalysed by adenylate cyclase, class 2: Arcpr_1851.
dADP <=> dAMP. ATP + dAMP <=> ADP + dADP (R01547, EC 2.7.4.3). Catalysed by adenylate kinase: Arcpr_1334; adenylate kinase: Arcpr_0279.
dAMP <=> Deoxyadenosine. dAMP + H2O <=> Deoxyadenosine + Orthophosphate (R02088, EC 3.1.3.5). Catalysed by 5'/3'-nucleotidase: Arcpr_0872.
ATP <=> dATP. ATP + Formate <=> dATP + CO2 + H2O (R11634, EC 1.1.98.6). Catalysed by ribonucleoside-triphosphate reductase (formate): Arcpr_0010.
Hypoxanthine <=> Adenine. Adenine + H2O <=> Hypoxanthine + Ammonia (R01244, EC 3.5.4.2). Catalysed by adenine deaminase: Arcpr_1618.
2-Oxobutanoate <=> Propanoyl-CoA. 2 Oxidized ferredoxin + 2-Oxobutanoate + CoA <=> 2 Reduced ferredoxin + Propanoyl-CoA + CO2 + 2 H+ (R01199, EC 1.2.7.1). Catalysed by pyruvate ferredoxin oxidoreductase alpha subunit: Arcpr_0763, Arcpr_1059; pyruvate ferredoxin oxidoreductase beta subunit: Arcpr_0764, Arcpr_1060; pyruvate ferredoxin oxidoreductase delta subunit: Arcpr_0762, Arcpr_1058; pyruvate ferredoxin oxidoreductase gamma subunit: Arcpr_0761, Arcpr_1057.
D-Fructose 1-phosphate <=> Glycerone phosphate. D-Fructose 1-phosphate <=> Glycerone phosphate + D-Glyceraldehyde (R02568, EC 4.1.2.13). Catalysed by fructose 1,6-bisphosphate aldolase/phosphatase: Arcpr_1256; fructose-bisphosphate aldolase, class I: Arcpr_0973; fructose-bisphosphate aldolase / 2-amino-3,7-dideoxy-D-threo-hept-6-ulosonate synthase: Arcpr_0817.
CMP <=> Cytidine. CMP + H2O <=> Cytidine + Orthophosphate (R00511, EC 3.1.3.5). Catalysed by 5'/3'-nucleotidase: Arcpr_0872.
CDP <=> CMP. ATP + CMP <=> ADP + CDP (R00512, EC 2.7.4.25). Catalysed by CMP/dCMP kinase: Arcpr_1336.
dUDP <=> dUMP. ATP + dUMP <=> ADP + dUDP (R02098, EC 2.7.4.9). Catalysed by dTMP kinase: Arcpr_0346.
dUTP <=> UTP. UTP + Formate <=> dUTP + CO2 + H2O (R11635, EC 1.1.98.6). Catalysed by ribonucleoside-triphosphate reductase (formate): Arcpr_0010.
CTP <=> dCTP. CTP + Formate <=> dCTP + CO2 + H2O (R11636, EC 1.1.98.6). Catalysed by ribonucleoside-triphosphate reductase (formate): Arcpr_0010.
L-Serine <=> D-Serine (R00589, EC 5.1.1.10). Catalysed by amino-acid racemase: Arcpr_0170.
L-Serine <=> 5,10-Methylenetetrahydromethanopterin. L-Serine + 5,6,7,8-Tetrahydromethanopterin <=> 5,10-Methylenetetrahydromethanopterin + Glycine + H2O (R09099, EC 2.1.2.1). Catalysed by glycine hydroxymethyltransferase: Arcpr_0687, Arcpr_1587.
Protoporphyrin <=> Magnesium protoporphyrin. ATP + Protoporphyrin + Magnesium cation + H2O <=> ADP + Orthophosphate + Magnesium protoporphyrin + 2 H+ (R03877, EC 6.6.1.1). Catalysed by magnesium chelatase subunit D: Arcpr_1070; magnesium chelatase subunit I: Arcpr_0291.
Heme <=> Heme O. Heme + H2O + trans,trans-Farnesyl diphosphate <=> Heme O + Diphosphate (R07411, EC 2.5.1.141). Catalysed by heme o synthase: Arcpr_0935.
Hydroxyproline <=> L-1-Pyrroline-3-hydroxy-5-carboxylate. Hydroxyproline + NAD+ <=> L-1-Pyrroline-3-hydroxy-5-carboxylate + NADH + H+ (R03291, EC 1.5.1.2). Catalysed by pyrroline-5-carboxylate reductase: Arcpr_0322.
Hydroxyproline <=> L-1-Pyrroline-3-hydroxy-5-carboxylate. Hydroxyproline + NADP+ <=> L-1-Pyrroline-3-hydroxy-5-carboxylate + NADPH + H+ (R03293, EC 1.5.1.2). Catalysed by pyrroline-5-carboxylate reductase: Arcpr_0322.
alpha-D-Ribose 1-phosphate <=> D-Ribose 5-phosphate (R01057, EC 5.4.2.2). Catalysed by phosphomannomutase / phosphoglucomutase: Arcpr_0278.
UMP <=> Uridine. UMP + H2O <=> Uridine + Orthophosphate (R00963, EC 3.1.3.5). Catalysed by 5'/3'-nucleotidase: Arcpr_0872.
Riboflavin <=> FMN. CTP + Riboflavin <=> CDP + FMN (R08574, EC 2.7.1.161). Catalysed by riboflavin kinase, archaea type: Arcpr_1275.
Thiamin diphosphate <=> Thiamin monophosphate. Thiamin diphosphate + H2O <=> Thiamin monophosphate + Orthophosphate (R00615, EC 3.6.1.15). Catalysed by nucleoside-triphosphatase: Arcpr_0216.
Thiamin diphosphate <=> Thiamin triphosphate. Thiamin diphosphate + ADP <=> Thiamin triphosphate + AMP (R11319, EC 2.7.4.3). Catalysed by adenylate kinase: Arcpr_1334.
Inositol 1-phosphate <=> myo-Inositol. Inositol 1-phosphate + H2O <=> myo-Inositol + Orthophosphate (R01185, EC 3.1.3.25). Catalysed by myo-inositol-1(or 4)-monophosphatase: Arcpr_1540.
L-Aspartate 4-semialdehyde <=> L-Homocysteine. Hydrogen sulfide + L-Aspartate 4-semialdehyde + 2 Reduced ferredoxin + 2 H+ <=> L-Homocysteine + H2O + 2 Oxidized ferredoxin (R12505, EC 2.8.1.16). Catalysed by L-aspartate semialdehyde sulfurtransferase: Arcpr_1399; L-aspartate semialdehyde sulfurtransferase ferredoxin: Arcpr_0712, Arcpr_1400.
UDP-glucose <=> alpha,alpha'-Trehalose 6-phosphate. UDP-glucose + alpha-D-Glucose 6-phosphate <=> UDP + alpha,alpha'-Trehalose 6-phosphate (R02737, EC 2.4.1.15). Catalysed by trehalose 6-phosphate synthase/phosphatase: Arcpr_1593.
alpha,alpha'-Trehalose 6-phosphate <=> alpha,alpha-Trehalose. alpha,alpha'-Trehalose 6-phosphate + H2O <=> alpha,alpha-Trehalose + Orthophosphate (R02778, EC 3.1.3.12). Catalysed by trehalose 6-phosphate synthase/phosphatase: Arcpr_1593.
Adenosyl cobyrinate hexaamide <=> Adenosyl cobinamide. Adenosyl cobyrinate hexaamide + (R)-1-Aminopropan-2-ol <=> Adenosyl cobinamide + H2O (R05226, EC 3.5.1.90). Catalysed by adenosylcobinamide hydrolase: Arcpr_0307.
Phenylacetyl-CoA <=> Phenylacetic acid. Phenylacetyl-CoA + H2O <=> Phenylacetic acid + CoA (R09840, EC 3.1.2.-). Catalysed by acyl-CoA thioesterase: Arcpr_1570.
Nicotinate D-ribonucleotide <=> Nicotinate. Nicotinate D-ribonucleotide + Diphosphate + ADP + Orthophosphate <=> Nicotinate + 5-Phospho-alpha-D-ribose 1-diphosphate + ATP + H2O + H+ (R01724, EC 6.3.4.21). Catalysed by nicotinate phosphoribosyltransferase: Arcpr_0018.
Nicotinate D-ribonucleotide <=> Nicotinate D-ribonucleoside. Nicotinate D-ribonucleotide + H2O <=> Nicotinate D-ribonucleoside + Orthophosphate (R03346, EC 3.1.3.5). Catalysed by 5'/3'-nucleotidase: Arcpr_0872.
NAD+ <=> NADP+. ATP + NAD+ <=> ADP + NADP+ (R00104, EC 2.7.1.23). Catalysed by NAD+ kinase: Arcpr_1539.
NAD+ <=> Nicotinamide. NAD+ + Histone N6-acetyl-L-lysine + H2O <=> Nicotinamide + Histone-L-lysine + O-Acetyl-ADP-ribose + H+ (R10633, EC 2.3.1.286). Catalysed by NAD-dependent protein deacetylase/lipoamidase: Arcpr_0796.
NAD+ <=> Nicotinamide. NAD+ + Protein N6-acetyl-L-lysine + H2O <=> Nicotinamide + Protein lysine + O-Acetyl-ADP-ribose + H+ (R10634, EC 2.3.1.286). Catalysed by NAD-dependent protein deacetylase/lipoamidase: Arcpr_0796.
dCDP <=> dCMP. ATP + dCMP <=> ADP + dCDP (R01665, EC 2.7.4.25). Catalysed by CMP/dCMP kinase: Arcpr_1336.
GDP-mannose <=> 2-(alpha-D-Mannosyl)-3-phosphoglycerate. GDP-mannose + 3-Phospho-D-glycerate <=> GDP + 2-(alpha-D-Mannosyl)-3-phosphoglycerate (R05768, EC 2.4.1.217). Catalysed by mannosyl-3-phosphoglycerate synthase: Arcpr_0588.
2-(alpha-D-Mannosyl)-3-phosphoglycerate <=> 2-O-(alpha-D-Mannosyl)-D-glycerate. 2-(alpha-D-Mannosyl)-3-phosphoglycerate + H2O <=> 2-O-(alpha-D-Mannosyl)-D-glycerate + Orthophosphate (R05790, EC 3.1.3.70). Catalysed by mannosyl-3-phosphoglycerate phosphatase: Arcpr_0589.
L-Alanine <=> Pyruvate. L-Alanine + NAD+ + H2O <=> Pyruvate + Ammonia + NADH + H+ (R00396, EC 1.4.1.1). Catalysed by alanine dehydrogenase: Arcpr_1568.
Formate <=> CO2. Formate + NAD+ <=> H+ + CO2 + NADH (R00519, EC 1.17.1.9). Catalysed by formate dehydrogenase major subunit: Arcpr_0674; formate dehydrogenase iron-sulfur subunit: Arcpr_0675; formate dehydrogenase subunit gamma: Arcpr_0677.
L-Arginine <=> D-Arginine (R00567, EC 5.1.1.10). Catalysed by amino-acid racemase: Arcpr_0170.
Indole <=> L-Tryptophan. L-Serine + Indole <=> L-Tryptophan + H2O (R00674, EC 4.2.1.20). Catalysed by tryptophan synthase alpha chain: Arcpr_0205; tryptophan synthase beta chain: Arcpr_0206; tryptophan synthase beta chain: Arcpr_1561.
Thymidine <=> dTMP. dTMP + H2O <=> Thymidine + Orthophosphate (R01569, EC 3.1.3.5). Catalysed by 5'/3'-nucleotidase: Arcpr_0872.
Biotin <=> Biotinyl-5'-AMP. ATP + Biotin <=> Diphosphate + Biotinyl-5'-AMP (R01074, EC 6.3.4.15). Catalysed by BirA family transcriptional regulator, biotin operon repressor / biotin---[acetyl-CoA-carboxylase] ligase: Arcpr_1817.
Biotinyl-5'-AMP <=> Holo-[carboxylase]. Biotinyl-5'-AMP + Apo-[carboxylase] <=> AMP + Holo-[carboxylase] (R05145, EC 6.3.4.15). Catalysed by BirA family transcriptional regulator, biotin operon repressor / biotin---[acetyl-CoA-carboxylase] ligase: Arcpr_1817.
(S)-Allantoin <=> (R)(-)-Allantoin (R03925, EC 5.1.99.3). Catalysed by allantoin racemase: Arcpr_1407.
S-Adenosyl-L-homocysteine <=> S-Inosyl-L-homocysteine. S-Adenosyl-L-homocysteine + H2O <=> S-Inosyl-L-homocysteine + Ammonia (R00193, EC 3.5.4.28). Catalysed by 5-methylthioadenosine/S-adenosylhomocysteine deaminase: Arcpr_0147.
Reduced FMN <=> Prenylated FMNH2. Dimethylallyl phosphate + Reduced FMN <=> Prenylated FMNH2 + Orthophosphate (R11225, EC 2.5.1.129). Catalysed by flavin prenyltransferase: Arcpr_1416.
5,6,7,8-Tetrahydromethanopterin + Formaldehyde <=> 5,10-Methylenetetrahydromethanopterin. 5,6,7,8-Tetrahydromethanopterin + Formaldehyde <=> 5,10-Methylenetetrahydromethanopterin + H2O (R08058, EC 4.2.1.147). Catalysed by bifunctional enzyme Fae/Hps: Arcpr_1052.
Molybdoenzyme molybdenum cofactor <=> Guanylyl molybdenum cofactor. Molybdoenzyme molybdenum cofactor + GTP <=> Guanylyl molybdenum cofactor + Diphosphate (R11581, EC 2.7.7.77). Catalysed by molybdenum cofactor guanylyltransferase: Arcpr_0543.
Propanoate <=> Propanoyl-CoA. ATP + Propanoate + CoA <=> ADP + Orthophosphate + Propanoyl-CoA (R00920, EC 6.2.1.13). Catalysed by acetate---CoA ligase (ADP-forming): Arcpr_0286.
Propanoate <=> Propanoyl-CoA. ATP + Propanoate + CoA <=> AMP + Diphosphate + Propanoyl-CoA (R00925, EC 6.2.1.1). Catalysed by acetyl-CoA synthetase: Arcpr_0252, Arcpr_0704.
myo-Inositol 4-phosphate <=> myo-Inositol. myo-Inositol 4-phosphate + H2O <=> myo-Inositol + Orthophosphate (R01186, EC 3.1.3.25). Catalysed by myo-inositol-1(or 4)-monophosphatase: Arcpr_1540.
1D-myo-Inositol 3-phosphate <=> CDP-1L-myo-inositol. CTP + 1D-myo-Inositol 3-phosphate <=> Diphosphate + CDP-1L-myo-inositol (R09669, EC 2.7.7.74). Catalysed by 1L-myo-inositol 1-phosphate cytidylyltransferase / CDP-L-myo-inositol myo-inositolphosphotransferase: Arcpr_0766.
CDP-1L-myo-inositol <=> Bis(1L-myo-inositol)-3,1'-phosphate 1-phosphate. CDP-1L-myo-inositol + 1D-myo-Inositol 3-phosphate <=> CMP + Bis(1L-myo-inositol)-3,1'-phosphate 1-phosphate (R09670, EC 2.7.8.34). Catalysed by 1L-myo-inositol 1-phosphate cytidylyltransferase / CDP-L-myo-inositol myo-inositolphosphotransferase: Arcpr_0766.
D-Glucose 6-phosphate <=> D-Fructose 6-phosphate (R00771, EC 5.3.1.9). Catalysed by glucose-6-phosphate isomerase, archaeal: Arcpr_1235.
D-Glucose 6-phosphate <=> 1D-myo-Inositol 3-phosphate (R07324, EC 5.5.1.4). Catalysed by myo-inositol-1-phosphate synthase: Arcpr_0442.
L-Fuculose 1-phosphate <=> Glycerone phosphate. L-Fuculose 1-phosphate <=> Glycerone phosphate + (S)-Lactaldehyde (R02262, EC 4.1.2.17). Catalysed by L-fuculose-phosphate aldolase: Arcpr_0594.
Trithionate <=> HSO3-. Trithionate + HO- + NAD+ + 2 H2O <=> 3 HSO3- + NADH + H+ (R00295, EC 1.8.1.22). Catalysed by dissimilatory sulfite reductase alpha subunit: Arcpr_0139; dissimilatory sulfite reductase beta subunit: Arcpr_0140.
L-Asparagine <=> L-Aspartate. ATP + L-Aspartate + L-Glutamine + H2O <=> AMP + Diphosphate + L-Asparagine + L-Glutamate (R00578, EC 6.3.5.4). Catalysed by asparagine synthase (glutamine-hydrolysing): Arcpr_0075.
ITP <=> IDP. ITP + H2O <=> IDP + Orthophosphate (R00719, EC 3.6.1.73). Catalysed by inosine/xanthosine triphosphatase: Arcpr_0769.
ITP <=> IMP. ITP + H2O <=> IMP + Diphosphate (R00720, EC 3.6.1.66). Catalysed by XTP/dITP diphosphohydrolase: Arcpr_0053.
ITP <=> IDP. ATP + IDP <=> ADP + ITP (R00722, EC 2.7.4.6). Catalysed by nucleoside-diphosphate kinase: Arcpr_0498.
Deoxycytidine <=> dCMP. dCMP + H2O <=> Deoxycytidine + Orthophosphate (R01664, EC 3.1.3.5). Catalysed by 5'/3'-nucleotidase: Arcpr_0872.
(R)-S-Lactoylglutathione <=> (R)-Lactate. (R)-S-Lactoylglutathione + H2O <=> Glutathione + (R)-Lactate (R01736, EC 3.1.2.6). Catalysed by hydroxyacylglutathione hydrolase: Arcpr_0180.
Nicotinamide-beta-riboside <=> Nicotinamide D-ribonucleotide. Nicotinamide D-ribonucleotide + H2O <=> Nicotinamide-beta-riboside + Orthophosphate (R02323, EC 3.1.3.5). Catalysed by 5'/3'-nucleotidase: Arcpr_0872.
Nicotinamide D-ribonucleotide <=> NAD+. ATP + Nicotinamide D-ribonucleotide <=> Diphosphate + NAD+ (R00137, EC 2.7.7.1). Catalysed by nicotinamide-nucleotide adenylyltransferase: Arcpr_1425.
Deoxyuridine <=> dUMP. dUMP + H2O <=> Deoxyuridine + Orthophosphate (R02102, EC 3.1.3.5). Catalysed by 5'/3'-nucleotidase: Arcpr_0872.
beta-D-Fructose 6-phosphate <=> alpha-D-Glucose 6-phosphate. alpha-D-Glucose 6-phosphate <=> beta-D-Fructose 6-phosphate (R02740, EC 5.3.1.9). Catalysed by glucose-6-phosphate isomerase, archaeal: Arcpr_1235.
XTP <=> Xanthosine 5'-phosphate. XTP + H2O <=> Xanthosine 5'-phosphate + Diphosphate (R02720, EC 3.6.1.66). Catalysed by XTP/dITP diphosphohydrolase: Arcpr_0053.
Reduced coenzyme F420 <=> Coenzyme F420. Coenzyme F420 + Hydrogen <=> Reduced coenzyme F420 (R03025, EC 1.12.98.1). Catalysed by coenzyme F420 hydrogenase subunit beta: Arcpr_1589.
3'-AMP <=> Adenosine. 3'-AMP + H2O <=> Adenosine + Orthophosphate (R01562, EC 3.1.3.6). Catalysed by 5'/3'-nucleotidase: Arcpr_0872.
3'-UMP <=> Uridine. 3'-UMP + H2O <=> Uridine + Orthophosphate (R01877, EC 3.1.3.6). Catalysed by 5'/3'-nucleotidase: Arcpr_0872.
Carbamate <=> Carbamoyl phosphate. ATP + Carbamate <=> ADP + Carbamoyl phosphate (R01395, EC 6.3.5.5). Catalysed by carbamoyl-phosphate synthase large subunit: Arcpr_0660; carbamoyl-phosphate synthase small subunit: Arcpr_0661.
Glutaminyl-tRNA <=> L-Glutamyl-tRNA(Gln). Glutaminyl-tRNA + L-Glutamate + Orthophosphate + ADP <=> L-Glutamyl-tRNA(Gln) + L-Glutamine + ATP + H2O (R03905, EC 6.3.5.7). Catalysed by aspartyl-tRNA(Asn)/glutamyl-tRNA(Gln) amidotransferase subunit A: Arcpr_1310; aspartyl-tRNA(Asn)/glutamyl-tRNA(Gln) amidotransferase subunit B: Arcpr_0503; aspartyl-tRNA(Asn)/glutamyl-tRNA(Gln) amidotransferase subunit C: Arcpr_1309; glutamyl-tRNA(Gln) amidotransferase subunit E: Arcpr_1077; glutamyl-tRNA(Gln) amidotransferase subunit D: Arcpr_0228.
3'-CMP <=> Cytidine. 3'-CMP + H2O <=> Cytidine + Orthophosphate (R02370, EC 3.1.3.6). Catalysed by 5'/3'-nucleotidase: Arcpr_0872.
Selenohomocysteine <=> L-Selenomethionine. Selenohomocysteine + 5-Methyltetrahydropteroyltri-L-glutamate <=> L-Selenomethionine + Tetrahydropteroyltri-L-glutamate (R09365, EC 2.1.1.14). Catalysed by 5-methyltetrahydropteroyltriglutamate--homocysteine methyltransferase: Arcpr_0042, Arcpr_0043.
L-Selenomethionine <=> Selenomethionyl-tRNA(Met). ATP + L-Selenomethionine + tRNA(Met) <=> AMP + Diphosphate + Selenomethionyl-tRNA(Met) (R04773, EC 6.1.1.10). Catalysed by methionyl-tRNA synthetase: Arcpr_0221.
Guanosine 3'-phosphate <=> Guanosine. Guanosine 3'-phosphate + H2O <=> Guanosine + Orthophosphate (R02148, EC 3.1.3.6). Catalysed by 5'/3'-nucleotidase: Arcpr_0872.
(S)-2-Aminobutanoate <=> 2-Oxobutanoate. (S)-2-Aminobutanoate + 2-Oxoglutarate <=> 2-Oxobutanoate + L-Glutamate (R10991, EC 2.6.1.42). Catalysed by branched-chain amino acid aminotransferase: Arcpr_0274.

[Other genes on the map]
Arcpr_1638: ATP synthase H subunit [K02107]
Arcpr_1646: ATP synthase, A subunit [K02117; EC 7.1.2.2, 7.2.2.1]
Arcpr_1647: ATP synthase, B subunit [K02118]
Arcpr_1644: ATP synthase A1, C subunit [K02119]
Arcpr_1648: V-type ATPase, D subunit [K02120]
Arcpr_1643: H+transporting two-sector ATPase E subunit [K02121]
Arcpr_1645: Vacuolar H+transporting two-sector ATPase F subunit [K02122]
Arcpr_1639: V-type ATPase 116 kDa subunit [K02123]
Arcpr_1640: H+transporting two-sector ATPase C subunit [K02124]
Arcpr_1642: H+transporting two-sector ATPase C subunit [K02124]

[Modules complete in this genome]
Lysine biosynthesis, DAP aminotransferase pathway, aspartate => lysine (M00527)
Valine/isoleucine biosynthesis, pyruvate => valine / 2-oxobutanoate => isoleucine (M00019)
Tryptophan biosynthesis, chorismate => tryptophan (M00023)
C10-C20 isoprenoid biosynthesis, bacteria (M00364)
C10-C20 isoprenoid biosynthesis, archaea (M00365)
Ornithine biosynthesis, glutamate => ornithine (M00028)
Adenine ribonucleotide biosynthesis, IMP => ADP,ATP (M00049)
De novo pyrimidine biosynthesis, glutamine (+ PRPP) => UMP (M00051)
Pyrimidine ribonucleotide biosynthesis, UMP => UDP/UTP,CDP/CTP (M00052)
Polyamine biosynthesis, arginine => agmatine => putrescine => spermidine (M00133)
Succinate dehydrogenase, prokaryotes (M00149)
PRPP biosynthesis, ribose-5P => PRPP (M00005)
F420 biosynthesis, archaea (M00378)
Isoleucine biosynthesis, pyruvate => 2-oxobutanoate (M00535)
V/A-type ATPase, prokaryotes (M00159)
Pentose phosphate pathway, archaea, fructose-6P => ribose-5P (M00580)
Leucine biosynthesis, 2-oxoisovalerate => 2-oxoisocaproate (M00432)
Dissimilatory sulfate reduction, sulfate => H2S (M00596)
Pyruvate oxidation, pyruvate => acetyl-CoA (M00307)
C5 isoprenoid biosynthesis, mevalonate pathway, archaea (M00849)
Arginine biosynthesis, ornithine => arginine (M00844)
dTDP-L-Rha biosynthesis, Glc-1P => dTDP-L-Rha (M00793)
Molybdenum cofactor biosynthesis, GTP => molybdenum cofactor (M00880)
Pentose bisphosphate pathway (nucleoside degradation), archaea, nucleoside/NMP => 3-PGA/glycerone phosphate (M00968)
Pyridoxal phosphate biosynthesis, R5P + glyceraldehyde-3P + glutamine => pyridoxal-P (M00916)
Thiamine biosynthesis, archaea, AIR (+ NAD+) => TMP/TPP (M00896)
GDP-Man biosynthesis, Fru-6P => GDP-Man (M01000)

[Related pathways]
Glycolysis / Gluconeogenesis; Citrate cycle (TCA cycle); Pentose phosphate pathway; Pentose and glucuronate interconversions; Fructose and mannose metabolism; Galactose metabolism; Fatty acid degradation; Ubiquinone and other terpenoid-quinone biosynthesis; Oxidative phosphorylation; Arginine biosynthesis; Purine metabolism; Pyrimidine metabolism; Alanine, aspartate and glutamate metabolism; Glycine, serine and threonine metabolism; Monobactam biosynthesis; Cysteine and methionine metabolism; Valine, leucine and isoleucine degradation; Valine, leucine and isoleucine biosynthesis; Lysine biosynthesis; Lysine degradation; Arginine and proline metabolism; Histidine metabolism; Tyrosine metabolism; Phenylalanine metabolism; Benzoate degradation; Phenylalanine, tyrosine and tryptophan biosynthesis; Novobiocin biosynthesis; beta-Alanine metabolism; Selenocompound metabolism; D-Amino acid metabolism; Glutathione metabolism; Starch and sucrose metabolism; Amino sugar and nucleotide sugar metabolism; Streptomycin biosynthesis; Polyketide sugar unit biosynthesis; Acarbose and validamycin biosynthesis; Exopolysaccharide biosynthesis; Inositol phosphate metabolism; Glycerophospholipid metabolism; Pyruvate metabolism; Glyoxylate and dicarboxylate metabolism; Nitrotoluene degradation; Propanoate metabolism; Butanoate metabolism; C5-Branched dibasic acid metabolism; One carbon pool by folate; Methane metabolism; Carbon fixation by Calvin cycle; Other carbon fixation pathways; Thiamine metabolism; Riboflavin metabolism; Vitamin B6 metabolism; Nicotinate and nicotinamide metabolism; Pantothenate and CoA biosynthesis; Biotin metabolism; Folate biosynthesis; Porphyrin metabolism; Terpenoid backbone biosynthesis; Sulfur metabolism; Biosynthesis of various plant secondary metabolites
